Biosynthesis of secondary metabolites - Actinomadura sp. WMMB 499 (part 3 of 3)
KEGG pathway actw01110
Organism: Actinomadura sp. WMMB 499 (Prokaryotes > Bacteria > Actinomycetota > Actinomadura)
Genes are placed on KEGG's reference pathway by orthology. The organism may not use every step.

[Further reactions]
Links D-Glyceraldehyde and D-Glycerate. D-Glyceraldehyde + NAD+ + H2O <=> D-Glycerate + NADH + H+ (R01752, EC 1.2.1.3). Catalysed by aldehyde dehydrogenase (NAD+): F7P10_03165, F7P10_03190, F7P10_05025, F7P10_05430, F7P10_08205, F7P10_12460, F7P10_25560, F7P10_38090, F7P10_38390.
Links Triacylglycerol and 1,2-Diacyl-sn-glycerol. Triacylglycerol + H2O <=> 1,2-Diacyl-sn-glycerol + Fatty acid (R02250, EC 3.1.1.3). Catalysed by triacylglycerol lipase: F7P10_26095.
Phosphatidate <=> CDP-diacylglycerol. CTP + Phosphatidate <=> Diphosphate + CDP-diacylglycerol (R01799, EC 2.7.7.41). Catalysed by phosphatidate cytidylyltransferase: F7P10_34425.
Phosphatidate <=> 1-Acyl-sn-glycerol 3-phosphate. Phosphatidate + CoA <=> 1-Acyl-sn-glycerol 3-phosphate + Acyl-CoA (R02241, EC 2.3.1.51). Catalysed by 1-acyl-sn-glycerol-3-phosphate acyltransferase: F7P10_04440, F7P10_18565, F7P10_36430.
Links Triacylglycerol and 1,2-Diacyl-sn-glycerol. Triacylglycerol + CoA <=> 1,2-Diacyl-sn-glycerol + Acyl-CoA (R02251, EC 2.3.1.20). Catalysed by wax synthase / diacylglycerol O-acyltransferase: F7P10_27875.
ADP <=> ATP. ATP + NDP <=> ADP + Nucleoside triphosphate (R00331, EC 2.7.4.6). Catalysed by nucleoside-diphosphate kinase: F7P10_07905.
L-Ornithine <=> L-Glutamate 5-semialdehyde. L-Ornithine + 2-Oxoglutarate <=> L-Glutamate 5-semialdehyde + L-Glutamate (R00667, EC 2.6.1.13). Catalysed by ornithine--oxo-acid transaminase: rocD (F7P10_30865).
L-Glutamate 5-semialdehyde <=> L-Glutamyl 5-phosphate. L-Glutamate 5-semialdehyde + Orthophosphate + NADP+ <=> L-Glutamyl 5-phosphate + NADPH + H+ (R03313, EC 1.2.1.41). Catalysed by glutamate-5-semialdehyde dehydrogenase: F7P10_07840.
N-Acetyl-L-glutamate 5-semialdehyde <=> N-Acetyl-L-glutamate 5-phosphate. N-Acetyl-L-glutamate 5-semialdehyde + Orthophosphate + NADP+ <=> N-Acetyl-L-glutamate 5-phosphate + NADPH + H+ (R03443, EC 1.2.1.38). Catalysed by N-acetyl-gamma-glutamyl-phosphate reductase: F7P10_40365.
N-Methylputrescine <=> 1-Methylpyrrolinium. N-Methylputrescine + Oxygen + H+ <=> 1-Methylpyrrolinium + Hydrogen peroxide + Ammonia (R04027, EC 1.4.3.21). Catalysed by primary-amine oxidase: F7P10_35525.
S-Adenosylmethioninamine + Putrescine <=> Spermidine. S-Adenosylmethioninamine + Putrescine <=> 5'-Methylthioadenosine + Spermidine (R01920, EC 2.5.1.16). Catalysed by spermidine synthase: F7P10_31075.
sn-Glycerol 3-phosphate <=> Glycerone phosphate. sn-Glycerol 3-phosphate + NAD+ <=> Glycerone phosphate + NADH + H+ (R00842, EC 1.1.1.94). Catalysed by glycerol-3-phosphate dehydrogenase (NAD(P)+): F7P10_33675.
sn-Glycerol 3-phosphate <=> Glycerone phosphate. sn-Glycerol 3-phosphate + NADP+ <=> Glycerone phosphate + NADPH + H+ (R00844, EC 1.1.1.94). Catalysed by glycerol-3-phosphate dehydrogenase (NAD(P)+): F7P10_33675.
sn-Glycerol 3-phosphate <=> Glycerone phosphate. sn-Glycerol 3-phosphate + FAD <=> Glycerone phosphate + FADH2 (R00848, EC 1.1.5.3). Catalysed by glycerol-3-phosphate dehydrogenase: F7P10_05280, F7P10_25450, F7P10_33570.
D-Ribulose 5-phosphate <=> D-Xylulose 5-phosphate (R01529, EC 5.1.3.1). Catalysed by ribulose-phosphate 3-epimerase: rpe (F7P10_36740).
2-Polyprenyl-6-methoxy-1,4-benzoquinone <=> 2-Polyprenyl-3-methyl-6-methoxy-1,4-benzoquinone. 2-Polyprenyl-6-methoxy-1,4-benzoquinone + S-Adenosyl-L-methionine <=> 2-Polyprenyl-3-methyl-6-methoxy-1,4-benzoquinone + S-Adenosyl-L-homocysteine (R08774). Catalysed by demethylmenaquinone methyltransferase / 2-methoxy-6-polyprenyl-1,4-benzoquinol methylase: F7P10_24365.
D-Fructose 6-phosphate <=> D-Fructose 1,6-bisphosphate. ATP + D-Fructose 6-phosphate <=> ADP + D-Fructose 1,6-bisphosphate (R00756, EC 2.7.1.11). Catalysed by ATP-dependent phosphofructokinase / diphosphate-dependent phosphofructokinase: F7P10_36460.
D-Fructose 1,6-bisphosphate <=> Glycerone phosphate + D-Glyceraldehyde 3-phosphate (R01068, EC 4.1.2.13). Catalysed by fructose-bisphosphate aldolase, class II: fbaA (F7P10_22490).
D-Glyceraldehyde 3-phosphate <=> Glycerone phosphate (R01015, EC 5.3.1.1). Catalysed by triosephosphate isomerase (TIM): F7P10_01450, F7P10_39065.
D-Glyceraldehyde 3-phosphate <=> 3-Phospho-D-glyceroyl phosphate. D-Glyceraldehyde 3-phosphate + Orthophosphate + NAD+ <=> 3-Phospho-D-glyceroyl phosphate + NADH + H+ (R01061, EC 1.2.1.12). Catalysed by glyceraldehyde 3-phosphate dehydrogenase (phosphorylating): gap (F7P10_01460).
D-Glyceraldehyde 3-phosphate + D-Fructose 6-phosphate <=> D-Erythrose 4-phosphate + D-Xylulose 5-phosphate. D-Fructose 6-phosphate + D-Glyceraldehyde 3-phosphate <=> D-Erythrose 4-phosphate + D-Xylulose 5-phosphate (R01067, EC 2.2.1.1). Catalysed by transketolase: F7P10_01200.
D-Glyceraldehyde 3-phosphate + Sedoheptulose 7-phosphate <=> D-Xylulose 5-phosphate + D-Ribose 5-phosphate. Sedoheptulose 7-phosphate + D-Glyceraldehyde 3-phosphate <=> D-Ribose 5-phosphate + D-Xylulose 5-phosphate (R01641, EC 2.2.1.1). Catalysed by transketolase: F7P10_01200.
D-Ribose 5-phosphate <=> 5-Phospho-alpha-D-ribose 1-diphosphate. ATP + D-Ribose 5-phosphate <=> AMP + 5-Phospho-alpha-D-ribose 1-diphosphate (R01049, EC 2.7.6.1). Catalysed by ribose-phosphate pyrophosphokinase: F7P10_29870.
D-Ribose 5-phosphate <=> D-Ribulose 5-phosphate (R01056, EC 5.3.1.6). Catalysed by ribose 5-phosphate isomerase B: F7P10_08505, F7P10_39070.
D-Glyceraldehyde 3-phosphate + Sedoheptulose 7-phosphate <=> D-Erythrose 4-phosphate + D-Fructose 6-phosphate. Sedoheptulose 7-phosphate + D-Glyceraldehyde 3-phosphate <=> D-Erythrose 4-phosphate + D-Fructose 6-phosphate (R08575, EC 2.2.1.2). Catalysed by transaldolase: tal (F7P10_01205).
D-Fructose 6-phosphate <=> D-Fructose 1,6-bisphosphate. D-Fructose 1,6-bisphosphate + H2O <=> D-Fructose 6-phosphate + Orthophosphate (R00762, EC 3.1.3.11). Catalysed by fructose-1,6-bisphosphatase II: glpX (F7P10_30610).
D-Fructose 6-phosphate <=> D-Fructose 1,6-bisphosphate. Diphosphate + D-Fructose 6-phosphate <=> Orthophosphate + D-Fructose 1,6-bisphosphate (R00764, EC 2.7.1.90). Catalysed by ATP-dependent phosphofructokinase / diphosphate-dependent phosphofructokinase: F7P10_36460.
L-2-Aminoadipate <=> 2-Oxoadipate. L-2-Aminoadipate + 2-Oxoglutarate <=> 2-Oxoadipate + L-Glutamate (R01939, EC 2.6.1.39). Catalysed by 2-aminoadipate transaminase: F7P10_20605.
2-Oxoadipate <=> Glutaryl-CoA. 2-Oxoadipate + CoA + NAD+ <=> Glutaryl-CoA + CO2 + NADH + H+ (R01933, EC 1.2.1.-). Catalysed by dihydrolipoyl dehydrogenase: lpdA.
Glutaryl-CoA <=> Crotonoyl-CoA. Glutaryl-CoA + Electron-transferring flavoprotein <=> Crotonoyl-CoA + Reduced electron-transferring flavoprotein + CO2 (R02488, EC 1.3.8.6). Catalysed by glutaryl-CoA dehydrogenase: F7P10_15205, F7P10_40950.
Indole <=> L-Tryptophan. L-Serine + Indole <=> L-Tryptophan + H2O (R00674, EC 4.2.1.20). Catalysed by tryptophan synthase alpha chain: F7P10_37285; tryptophan synthase beta chain: trpB.
L-Arginine <=> Urea + L-Ornithine. L-Arginine + H2O <=> L-Ornithine + Urea (R00551, EC 3.5.3.1). Catalysed by arginase: F7P10_17720.
Urea-1-carboxylate <=> CO2. Urea-1-carboxylate + H2O <=> 2 CO2 + 2 Ammonia (R00005, EC 3.5.1.54). Catalysed by allophanate hydrolase: atzF (F7P10_17140).
L-Arginine <=> L-Citrulline. L-Arginine + H2O <=> L-Citrulline + Ammonia (R00552, EC 3.5.3.6). Catalysed by arginine deiminase: F7P10_19745.
Propanoyl-CoA <=> (S)-Methylmalonyl-CoA. ATP + Propanoyl-CoA + HCO3- <=> ADP + Orthophosphate + (S)-Methylmalonyl-CoA (R01859, EC 6.4.1.3). Catalysed by acetyl-CoA/propionyl-CoA/long-chain acyl-CoA carboxylase, biotin carboxylase, biotin carboxyl carrier protein: F7P10_12400; propionyl-CoA/long-chain acyl-CoA carboxylase carboxyl transferase subunit: F7P10_12270; acyl-CoA carboxylase epsilon subunit: F7P10_12275.
Prephenate <=> 3-(4-Hydroxyphenyl)pyruvate. Prephenate + NAD+ <=> 3-(4-Hydroxyphenyl)pyruvate + CO2 + NADH + H+ (R01728, EC 1.3.1.12). Catalysed by prephenate dehydrogenase: F7P10_37605.
Isocitrate <=> Oxalosuccinate. Isocitrate + NADP+ <=> Oxalosuccinate + NADPH + H+ (R01899, EC 1.1.1.42). Catalysed by isocitrate dehydrogenase: F7P10_12675.
Oxalosuccinate <=> 2-Oxoglutarate. Oxalosuccinate <=> 2-Oxoglutarate + CO2 (R00268, EC 1.1.1.42). Catalysed by isocitrate dehydrogenase: F7P10_12675.
(S)-Malate <=> Fumarate. (S)-Malate <=> Fumarate + H2O (R01082, EC 4.2.1.2). Catalysed by fumarate hydratase, class I: F7P10_30575; fumarate hydratase, class II: F7P10_30565.
alpha-D-Glucose 6-phosphate <=> beta-D-Glucose 6-phosphate (R02739, EC 5.3.1.9). Catalysed by glucose-6-phosphate isomerase: F7P10_01210, F7P10_01215, F7P10_01220, F7P10_41355; glucose/mannose-6-phosphate isomerase: F7P10_11760.
beta-D-Glucose 6-phosphate <=> D-Glucono-1,5-lactone 6-phosphate. beta-D-Glucose 6-phosphate + NADP+ <=> D-Glucono-1,5-lactone 6-phosphate + NADPH + H+ (R02736, EC 1.1.1.363, 1.1.1.49). Catalysed by glucose-6-phosphate 1-dehydrogenase: F7P10_01225.
D-Glucono-1,5-lactone 6-phosphate <=> 6-Phospho-D-gluconate. D-Glucono-1,5-lactone 6-phosphate + H2O <=> 6-Phospho-D-gluconate (R02035, EC 3.1.1.31). Catalysed by 6-phosphogluconolactonase: pgl (F7P10_01235).
6-Phospho-D-gluconate <=> D-Ribulose 5-phosphate. 6-Phospho-D-gluconate + NADP+ <=> D-Ribulose 5-phosphate + CO2 + NADPH + H+ (R01528, EC 1.1.1.44). Catalysed by 6-phosphogluconate dehydrogenase: gnd (F7P10_20540), gndA (F7P10_37675).
6-Phospho-D-gluconate <=> D-Ribulose 5-phosphate. 6-Phospho-D-gluconate + NAD+ <=> D-Ribulose 5-phosphate + CO2 + NADH + H+ (R10221, EC 1.1.1.343). Catalysed by 6-phosphogluconate dehydrogenase: gnd, gndA.
beta-D-Glucose 6-phosphate <=> D-Glucono-1,5-lactone 6-phosphate. beta-D-Glucose 6-phosphate + NAD+ <=> D-Glucono-1,5-lactone 6-phosphate + NADH + H+ (R10907, EC 1.1.1.363). Catalysed by glucose-6-phosphate 1-dehydrogenase: F7P10_01225.
alpha-D-Glucose 6-phosphate <=> beta-D-Fructose 6-phosphate (R02740, EC 5.3.1.9). Catalysed by glucose-6-phosphate isomerase: F7P10_01210, F7P10_01215, F7P10_01220, F7P10_41355; glucose/mannose-6-phosphate isomerase: F7P10_11760.
alpha-D-Glucose 6-phosphate <=> D-Fructose 6-phosphate (R13199, EC 5.3.1.9). Catalysed by glucose-6-phosphate isomerase: F7P10_01210, F7P10_01215, F7P10_01220, F7P10_41355; glucose/mannose-6-phosphate isomerase: F7P10_11760.
D-Glucose 6-phosphate <=> D-Glucose. ATP + D-Glucose <=> ADP + D-Glucose 6-phosphate (R00299, EC 2.7.1.2). Catalysed by glucokinase: glk (F7P10_06090); glucokinase: F7P10_30160, F7P10_36405.
D-Glucono-1,5-lactone <=> D-Gluconic acid. D-Glucono-1,5-lactone + H2O <=> D-Gluconic acid (R01519, EC 3.1.1.17). Catalysed by gluconolactonase: F7P10_22685.
D-Gluconic acid <=> 6-Phospho-D-gluconate. ATP + D-Gluconic acid <=> ADP + 6-Phospho-D-gluconate (R01737, EC 2.7.1.12). Catalysed by gluconokinase: F7P10_27465.
D-Glucose 6-phosphate <=> D-Fructose 6-phosphate (R00771, EC 5.3.1.9). Catalysed by glucose-6-phosphate isomerase: F7P10_01210, F7P10_01215, F7P10_01220, F7P10_41355; glucose/mannose-6-phosphate isomerase: F7P10_11760.
D-Glucose 6-phosphate <=> 1D-myo-Inositol 3-phosphate (R07324, EC 5.5.1.4). Catalysed by myo-inositol-1-phosphate synthase: F7P10_20685.
1D-myo-Inositol 3-phosphate <=> myo-Inositol. 1D-myo-Inositol 3-phosphate + H2O <=> myo-Inositol + Orthophosphate (R01187, EC 3.1.3.25). Catalysed by myo-inositol-1(or 4)-monophosphatase: F7P10_06705.
Starch <=> D-Glucose 1-phosphate. Starch + Orthophosphate <=> Amylose + D-Glucose 1-phosphate (R02111, EC 2.4.1.1). Catalysed by glycogen phosphorylase: F7P10_32955; 4-alpha-glucanotransferase: malQ (F7P10_08550).
Starch <=> Maltose + Dextrin. Starch <=> Dextrin + Maltose (R02112, EC 3.2.1.1). Catalysed by maltose alpha-D-glucosyltransferase / alpha-amylase: treS (F7P10_03740), treS (F7P10_32945).
Maltodextrin <=> Maltose. Maltodextrin + H2O <=> Maltose (R11262, EC 3.2.1.1). Catalysed by maltose alpha-D-glucosyltransferase / alpha-amylase: treS.
alpha,alpha-Trehalose <=> D-Glucose. alpha,alpha-Trehalose + H2O <=> 2 D-Glucose (R00010, EC 3.2.1.28). Catalysed by alpha,alpha-trehalase: F7P10_35660.
alpha,alpha-Trehalose <=> D-Glucose. alpha,alpha-Trehalose + Orthophosphate <=> D-Glucose + beta-D-Glucose 1-phosphate (R02727, EC 2.4.1.64). Catalysed by alpha,alpha-trehalose phosphorylase: F7P10_37665.
O-Succinyl-L-homoserine <=> Succinate + L-Cystathionine. O-Succinyl-L-homoserine + L-Cysteine <=> L-Cystathionine + Succinate (R03260, EC 2.5.1.48). Catalysed by cystathionine gamma-synthase: F7P10_27845, F7P10_30120.
Succinate <=> Succinyl-CoA. ATP + Succinate + CoA <=> ADP + Orthophosphate + Succinyl-CoA (R00405, EC 6.2.1.5). Catalysed by succinyl-CoA synthetase alpha subunit: sucD (F7P10_12730); succinyl-CoA synthetase beta subunit: sucC (F7P10_12735).
Succinate <=> Fumarate. Quinone + Succinate <=> Hydroquinone + Fumarate (R02164, EC 1.3.5.1). Catalysed by succinate dehydrogenase flavoprotein subunit: F7P10_30775, F7P10_30800; succinate dehydrogenase iron-sulfur subunit: F7P10_30780, F7P10_30795; succinate dehydrogenase cytochrome b subunit: F7P10_30805.
L-Threonine <=> Glycine. L-Threonine <=> Glycine + Acetaldehyde (R00751, EC 4.1.2.48). Catalysed by threonine aldolase: F7P10_04255.
L-Threonine <=> 2-Oxobutanoate. L-Threonine <=> 2-Oxobutanoate + Ammonia (R00996, EC 4.3.1.19). Catalysed by threonine dehydratase: F7P10_04775, F7P10_11450, F7P10_24355, F7P10_30430.
beta-Citronellol <=> (R)-(+)-Citronellal. beta-Citronellol + NAD+ <=> (R)-(+)-Citronellal + NADH + H+ (R10125, EC 1.1.1.-). Catalysed by citronellol/citronellal dehydrogenase: F7P10_03095.
Penicillin <=> Penicilloic acid. Penicillin + H2O <=> Penicilloic acid (R06363, EC 3.5.2.6). Catalysed by beta-lactamase class A: bla (F7P10_27250), F7P10_29710, bla (F7P10_29725).
Fe-coproporphyrin III <=> Coproporphyrin III. Fe-coproporphyrin III + 2 H+ <=> Coproporphyrin III + Fe2+ (R11329, EC 4.99.1.9). Catalysed by protoporphyrin/coproporphyrin ferrochelatase: F7P10_06710.
Aminofructose 6-phosphate <=> Iminoerythrose 4-phosphate. Aminofructose 6-phosphate + D-Ribose 5-phosphate <=> Iminoerythrose 4-phosphate + Sedoheptulose 7-phosphate (R06590, EC 2.2.1.1). Catalysed by transketolase: F7P10_01200.
Cadaverine <=> 5-Aminopentanal. Cadaverine + H2O + Oxygen <=> 5-Aminopentanal + Ammonia + Hydrogen peroxide (R06740, EC 1.4.3.21). Catalysed by primary-amine oxidase: F7P10_35525.
AMP <=> ADP. ATP + AMP <=> 2 ADP (R00127, EC 2.7.4.3). Catalysed by adenylate kinase: F7P10_25095.
IMP <=> 1-(5'-Phosphoribosyl)-5-formamido-4-imidazolecarboxamide. IMP + H2O <=> 1-(5'-Phosphoribosyl)-5-formamido-4-imidazolecarboxamide (R01127, EC 3.5.4.10). Catalysed by phosphoribosylaminoimidazolecarboxamide formyltransferase / IMP cyclohydrolase: purH (F7P10_12710).
IMP <=> Xanthosine 5'-phosphate. IMP + NAD+ + H2O <=> Xanthosine 5'-phosphate + NADH + H+ (R01130, EC 1.1.1.205). Catalysed by IMP dehydrogenase: guaB (F7P10_25440), F7P10_25445.
Xanthosine 5'-phosphate <=> Xanthine. Xanthosine 5'-phosphate + Diphosphate <=> Xanthine + 5-Phospho-alpha-D-ribose 1-diphosphate (R02142, EC 2.4.2.8). Catalysed by hypoxanthine phosphoribosyltransferase: hpt (F7P10_16815).
Xanthosine 5'-phosphate <=> Xanthosine. Xanthosine 5'-phosphate + H2O <=> Xanthosine + Orthophosphate (R02719, EC 3.1.3.5). Catalysed by 5'-nucleotidase: F7P10_00135; 5'/3'-nucleotidase: surE (F7P10_20020).
Xanthosine <=> Xanthine. Xanthosine + Orthophosphate <=> Xanthine + alpha-D-Ribose 1-phosphate (R02297, EC 2.4.2.1). Catalysed by purine-nucleoside phosphorylase: F7P10_12425.
Sulfate <=> Adenylyl sulfate. ATP + Sulfate <=> Diphosphate + Adenylyl sulfate (R00529, EC 2.7.7.4). Catalysed by sulfate adenylyltransferase subunit 1: F7P10_29900; sulfate adenylyltransferase: cysC (F7P10_29980).
L-Asparagine <=> L-Aspartate. ATP + L-Aspartate + L-Glutamine + H2O <=> AMP + Diphosphate + L-Asparagine + L-Glutamate (R00578, EC 6.3.5.4). Catalysed by asparagine synthase (glutamine-hydrolysing): F7P10_02885.
Ethanol <=> Acetaldehyde. Ethanol + NADP+ <=> Acetaldehyde + NADPH + H+ (R00746, EC 1.1.1.2). Catalysed by alcohol dehydrogenase (NADP+): F7P10_23220.
Ethanol <=> Acetaldehyde. Ethanol + NAD+ <=> Acetaldehyde + NADH + H+ (R00754, EC 1.1.1.1). Catalysed by S-(hydroxymethyl)glutathione dehydrogenase / alcohol dehydrogenase: F7P10_03110; alcohol dehydrogenase, propanol-preferring: F7P10_08055.
5-Phosphoribosylamine <=> 5-Phospho-alpha-D-ribose 1-diphosphate. 5-Phosphoribosylamine + Diphosphate + L-Glutamate <=> L-Glutamine + 5-Phospho-alpha-D-ribose 1-diphosphate + H2O (R01072, EC 2.4.2.14). Catalysed by amidophosphoribosyltransferase: F7P10_23000.
L-Leucine <=> 4-Methyl-2-oxopentanoate. L-Leucine + 2-Oxoglutarate <=> 4-Methyl-2-oxopentanoate + L-Glutamate (R01090, EC 2.6.1.42). Catalysed by branched-chain amino acid aminotransferase: F7P10_03045, F7P10_33225.
Butanoyl-CoA <=> Crotonoyl-CoA. Butanoyl-CoA + FAD <=> FADH2 + Crotonoyl-CoA (R01175, EC 1.3.3.6, 1.3.8.7). Catalysed by acyl-CoA oxidase: F7P10_00150; acyl-CoA dehydrogenase: F7P10_02280, F7P10_04740, F7P10_09485, F7P10_14850, F7P10_15290, F7P10_22680, F7P10_25850, F7P10_38300, F7P10_38465, F7P10_39695, F7P10_40080, F7P10_41075, F7P10_41160.
alpha-D-Glucose <=> beta-D-Glucose (R01602, EC 5.1.3.3). Catalysed by aldose 1-epimerase: F7P10_21105, F7P10_36830.
beta-D-Glucose <=> beta-D-Glucose 6-phosphate. ATP + beta-D-Glucose <=> ADP + beta-D-Glucose 6-phosphate (R01600, EC 2.7.1.2). Catalysed by glucokinase: glk; glucokinase: F7P10_30160, F7P10_36405.
alpha-D-Glucose <=> alpha-D-Glucose 6-phosphate. ATP + alpha-D-Glucose <=> ADP + alpha-D-Glucose 6-phosphate (R01786, EC 2.7.1.2). Catalysed by glucokinase: glk; glucokinase: F7P10_30160, F7P10_36405.
N-Acetylornithine <=> N-Acetyl-L-glutamate 5-semialdehyde. N-Acetylornithine + 2-Oxoglutarate <=> N-Acetyl-L-glutamate 5-semialdehyde + L-Glutamate (R02283, EC 2.6.1.11). Catalysed by acetylornithine/N-succinyldiaminopimelate aminotransferase: F7P10_40380.
Bilirubin beta-diglucuronide <=> D-Urobilinogen. Bilirubin beta-diglucuronide + 2 H2O + 3 Reduced acceptor <=> D-Urobilinogen + 2 D-Glucuronate + 3 Acceptor (R04979, EC 3.2.1.31). Catalysed by beta-glucuronidase: uidA (F7P10_09300).
Prunasin <=> Mandelonitrile. Prunasin + H2O <=> Mandelonitrile + D-Glucose (R02558, EC 3.2.1.21). Catalysed by beta-glucosidase: F7P10_06310, F7P10_06470, F7P10_09045, F7P10_14520, F7P10_20005, F7P10_23795, F7P10_26780, F7P10_36560; beta-glucosidase: F7P10_06280, F7P10_06320, F7P10_09305, F7P10_14420, F7P10_14510, F7P10_29030.
Long-chain alcohol <=> Wax ester. Long-chain acyl-CoA + Long-chain alcohol <=> CoA + Wax ester (R13459, EC 2.3.1.75). Catalysed by wax synthase / diacylglycerol O-acyltransferase: F7P10_27875.
Prunasin <=> Amygdalin. Prunasin + D-Glucose <=> Amygdalin + H2O (R02985, EC 3.2.1.21). Catalysed by beta-glucosidase: F7P10_06310, F7P10_06470, F7P10_09045, F7P10_14520, F7P10_20005, F7P10_23795, F7P10_26780, F7P10_36560; beta-glucosidase: F7P10_06280, F7P10_06320, F7P10_09305, F7P10_14420, F7P10_14510, F7P10_29030.
(S)-3-Hydroxybutanoyl-CoA <=> Crotonoyl-CoA. (S)-3-Hydroxybutanoyl-CoA <=> Crotonoyl-CoA + H2O (R03026, EC 4.2.1.150, 4.2.1.17). Catalysed by enoyl-CoA hydratase: F7P10_02510, F7P10_04600, F7P10_31860, F7P10_33000; short-chain-enoyl-CoA hydratase: F7P10_26840.
(S)-2-Methylbutanoyl-CoA <=> 2-Methylbut-2-enoyl-CoA. (S)-2-Methylbutanoyl-CoA + Acceptor <=> 2-Methylbut-2-enoyl-CoA + Reduced acceptor (R03172, EC 1.3.8.5, 1.3.8.7). Catalysed by acyl-CoA dehydrogenase: F7P10_02280, F7P10_04740, F7P10_09485, F7P10_14850, F7P10_15290, F7P10_22680, F7P10_25850, F7P10_38300, F7P10_38465, F7P10_39695, F7P10_40080, F7P10_41075, F7P10_41160; short-chain 2-methylacyl-CoA dehydrogenase: F7P10_37910.
Links (S)-2-Methylbutanoyl-CoA and CoA. (S)-2-Methylbutanoyl-CoA + Enzyme N6-(dihydrolipoyl)lysine <=> CoA + [Dihydrolipoyllysine-residue (2-methylpropanoyl)transferase] S-(2-methylbutanoyl)dihydrolipoyllysine (R03174, EC 2.3.1.168). Catalysed by 2-oxoisovalerate dehydrogenase E2 component (dihydrolipoyl transacylase): F7P10_02175, F7P10_22930.
5-Phosphoribosylamine <=> 5'-Phosphoribosylglycinamide. ATP + 5-Phosphoribosylamine + Glycine <=> ADP + Orthophosphate + 5'-Phosphoribosylglycinamide (R04144, EC 6.3.4.13). Catalysed by phosphoribosylamine---glycine ligase: purD (F7P10_18070).
5'-Phosphoribosylglycinamide <=> 5'-Phosphoribosyl-N-formylglycinamide. 10-Formyltetrahydrofolate + 5'-Phosphoribosylglycinamide <=> Tetrahydrofolate + 5'-Phosphoribosyl-N-formylglycinamide (R04325, EC 2.1.2.2). Catalysed by phosphoribosylglycinamide formyltransferase 1: F7P10_12715.
5'-Phosphoribosyl-N-formylglycinamide <=> 2-(Formamido)-N1-(5'-phosphoribosyl)acetamidine. ATP + 5'-Phosphoribosyl-N-formylglycinamide + L-Glutamine + H2O <=> ADP + Orthophosphate + 2-(Formamido)-N1-(5'-phosphoribosyl)acetamidine + L-Glutamate (R04463, EC 6.3.5.3). Catalysed by phosphoribosylformylglycinamidine synthase subunit PurS: purS (F7P10_22950); phosphoribosylformylglycinamidine synthase subunit PurQ / glutaminase: purQ; phosphoribosylformylglycinamidine synthase subunit PurL: purL (F7P10_22965).
2-(Formamido)-N1-(5'-phosphoribosyl)acetamidine <=> Aminoimidazole ribotide. ATP + 2-(Formamido)-N1-(5'-phosphoribosyl)acetamidine <=> ADP + Orthophosphate + Aminoimidazole ribotide (R04208, EC 6.3.3.1). Catalysed by phosphoribosylformylglycinamidine cyclo-ligase: F7P10_23005.
Aminoimidazole ribotide <=> 5-Carboxyamino-1-(5-phospho-D-ribosyl)imidazole. ATP + Aminoimidazole ribotide + HCO3- <=> ADP + Orthophosphate + 5-Carboxyamino-1-(5-phospho-D-ribosyl)imidazole (R07404, EC 6.3.4.18). Catalysed by 5-(carboxyamino)imidazole ribonucleotide synthase: F7P10_12200.
5-Carboxyamino-1-(5-phospho-D-ribosyl)imidazole <=> 1-(5-Phospho-D-ribosyl)-5-amino-4-imidazolecarboxylate (R07405, EC 5.4.99.18). Catalysed by 5-(carboxyamino)imidazole ribonucleotide mutase: purE (F7P10_12195).
1-(5-Phospho-D-ribosyl)-5-amino-4-imidazolecarboxylate <=> 1-(5'-Phosphoribosyl)-5-amino-4-(N-succinocarboxamide)-imidazole. ATP + 1-(5-Phospho-D-ribosyl)-5-amino-4-imidazolecarboxylate + L-Aspartate <=> ADP + Orthophosphate + 1-(5'-Phosphoribosyl)-5-amino-4-(N-succinocarboxamide)-imidazole (R04591, EC 6.3.2.6). Catalysed by phosphoribosylaminoimidazole-succinocarboxamide synthase: F7P10_17615.
1-(5'-Phosphoribosyl)-5-amino-4-(N-succinocarboxamide)-imidazole <=> 1-(5'-Phosphoribosyl)-5-amino-4-imidazolecarboxamide. 1-(5'-Phosphoribosyl)-5-amino-4-(N-succinocarboxamide)-imidazole <=> Fumarate + 1-(5'-Phosphoribosyl)-5-amino-4-imidazolecarboxamide (R04559, EC 4.3.2.2). Catalysed by adenylosuccinate lyase: F7P10_18080.
1-(5'-Phosphoribosyl)-5-amino-4-imidazolecarboxamide <=> 1-(5'-Phosphoribosyl)-5-formamido-4-imidazolecarboxamide. 10-Formyltetrahydrofolate + 1-(5'-Phosphoribosyl)-5-amino-4-imidazolecarboxamide <=> Tetrahydrofolate + 1-(5'-Phosphoribosyl)-5-formamido-4-imidazolecarboxamide (R04560, EC 2.1.2.3). Catalysed by phosphoribosylaminoimidazolecarboxamide formyltransferase / IMP cyclohydrolase: purH.
(2S,3S)-3-Hydroxy-2-methylbutanoyl-CoA <=> 2-Methylbut-2-enoyl-CoA. (2S,3S)-3-Hydroxy-2-methylbutanoyl-CoA <=> 2-Methylbut-2-enoyl-CoA + H2O (R04204, EC 4.2.1.17). Catalysed by enoyl-CoA hydratase: F7P10_02510, F7P10_04600, F7P10_31860, F7P10_33000.
2-Octaprenyl-6-methoxy-1,4-benzoquinone <=> 2-Octaprenyl-3-methyl-6-methoxy-1,4-benzoquinone. 2-Octaprenyl-6-methoxy-1,4-benzoquinone + S-Adenosyl-L-methionine <=> 2-Octaprenyl-3-methyl-6-methoxy-1,4-benzoquinone + S-Adenosyl-L-homocysteine (R04990). Catalysed by demethylmenaquinone methyltransferase / 2-methoxy-6-polyprenyl-1,4-benzoquinol methylase: F7P10_24365.
2-Octaprenyl-3-methyl-5-hydroxy-6-methoxy-1,4-benzoquinone <=> Ubiquinone-8. 2-Octaprenyl-3-methyl-5-hydroxy-6-methoxy-1,4-benzoquinone + S-Adenosyl-L-methionine <=> Ubiquinone-8 + S-Adenosyl-L-homocysteine (R05614, EC 2.1.1.64). Catalysed by 2-polyprenyl-6-hydroxyphenyl methylase / 3-demethylubiquinone-9 3-methyltransferase: F7P10_28635.
3,5-Dihydroxy-phenylglycine <=> 3,5-Dihydroxyphenylglyoxylate. 3,5-Dihydroxy-phenylglycine + 2-Oxoglutarate <=> 3,5-Dihydroxyphenylglyoxylate + L-Glutamate (R06634, EC 2.6.1.103). Catalysed by (S)-3,5-dihydroxyphenylglycine transaminase: F7P10_10130.
Diplopterol <=> Squalene. Squalene + H2O <=> Diplopterol (R07323, EC 4.2.1.129). Catalysed by squalene-hopene/tetraprenyl-beta-curcumene cyclase: shc (F7P10_06045).
Butanoyl-CoA <=> Crotonoyl-CoA. Butanoyl-CoA + NADP+ <=> Crotonoyl-CoA + NADPH + H+ (R09738, EC 1.3.1.86). Catalysed by crotonyl-CoA reductase: ccrA (F7P10_02800), ccrA (F7P10_21870).
dTDP-6-deoxy-beta-L-talose <=> dTDP-L-rhamnose (R10279, EC 5.1.3.25). Catalysed by dTDP-L-rhamnose 4-epimerase: F7P10_00200.
Very-long-chain acyl-CoA <=> Very-long-chain alpha-carboxyacyl-CoA. ATP + Very-long-chain acyl-CoA + HCO3- <=> ADP + Orthophosphate + Very-long-chain alpha-carboxyacyl-CoA (R13256, EC 6.4.1.-). Catalysed by acetyl-CoA/propionyl-CoA/long-chain acyl-CoA carboxylase, biotin carboxylase, biotin carboxyl carrier protein: F7P10_12400; propionyl-CoA/long-chain acyl-CoA carboxylase carboxyl transferase subunit: F7P10_12270; acyl-CoA carboxylase epsilon subunit: F7P10_12275.
Links Very-long-chain acyl-[acyl-carrier protein] and Very-long-chain trans-2-enoyl-[acyl-carrier protein]. Very-long-chain acyl-[acyl-carrier protein] + NAD+ <=> Very-long-chain trans-2-enoyl-[acyl-carrier protein] + NADH + H+ (R13265, EC 1.3.1.118). Catalysed by meromycolic acid enoyl-[acyl-carrier protein] reductase: fabI.
UDP-glucose <=> D-Glucose 1-phosphate. UTP + D-Glucose 1-phosphate <=> Diphosphate + UDP-glucose (R00289, EC 2.7.7.9). Catalysed by UTP--glucose-1-phosphate uridylyltransferase: galU (F7P10_11030).
UDP-glucose <=> Amylose. UDP-glucose + Amylose <=> UDP + Amylose (R00292, EC 2.4.1.11). Catalysed by glycogen synthase: F7P10_10235, F7P10_15760, F7P10_15765.
Sucrose <=> D-Fructose. Sucrose + H2O <=> D-Fructose + D-Glucose (R00801, EC 3.2.1.20). Catalysed by alpha-glucosidase: F7P10_06255, F7P10_35490.
UDP-glucose <=> alpha,alpha'-Trehalose 6-phosphate. UDP-glucose + alpha-D-Glucose 6-phosphate <=> UDP + alpha,alpha'-Trehalose 6-phosphate (R02737, EC 2.4.1.15). Catalysed by trehalose 6-phosphate synthase: F7P10_13300, F7P10_37875.
alpha,alpha'-Trehalose 6-phosphate <=> alpha,alpha-Trehalose. alpha,alpha'-Trehalose 6-phosphate + H2O <=> alpha,alpha-Trehalose + Orthophosphate (R02778, EC 3.1.3.12). Catalysed by trehalose 6-phosphate phosphatase: otsB (F7P10_13330).
(S)-3-Methyl-2-oxopentanoic acid + Enzyme N6-(lipoyl)lysine <=> [Dihydrolipoyllysine-residue (2-methylpropanoyl)transferase] S-(2-methylbutanoyl)dihydrolipoyllysine + CO2 (R04225, EC 1.2.4.4). Catalysed by 2-oxoisovalerate dehydrogenase E1 component subunit alpha: pdhA (F7P10_02165), pdhA (F7P10_22940); 2-oxoisovalerate dehydrogenase E1 component subunit beta: F7P10_02170, F7P10_22935.
Prephytoene diphosphate <=> all-trans-Phytoene + Diphosphate (R07270, EC 2.5.1.32). Catalysed by 15-cis-phytoene synthase: F7P10_16210.
Enzyme N6-(dihydrolipoyl)lysine + NAD+ <=> Enzyme N6-(lipoyl)lysine + NADH + H+ (R07618, EC 1.8.1.4). Catalysed by dihydrolipoyl dehydrogenase: lpdA.
Long-chain acyl-[acyl-carrier protein] + NAD+ <=> Long-chain trans-2-enoyl-[acyl-carrier protein] + NADH + H+ (R13261, EC 1.3.1.118). Catalysed by meromycolic acid enoyl-[acyl-carrier protein] reductase: fabI.

[Other genes on the map]
F7P10_25260: pyruvate, phosphate dikinase [K01006; EC 2.7.9.1]
ppdK (F7P10_35665): pyruvate, phosphate dikinase [K01006; EC 2.7.9.1]
F7P10_16215: phosphate acyltransferase PlsX [K03621; EC 2.3.1.274]
plsX (F7P10_25590): phosphate acyltransferase PlsX [K03621; EC 2.3.1.274]
F7P10_40825: lysine N(6)-hydroxylase/L-ornithine N(5)-oxygenase family protein [K10531; EC 1.14.13.195, 1.14.13.196]
F7P10_19340: enediyne biosynthesis protein CalE2 [K21169]
F7P10_19385: enediyne biosynthesis protein CalE3 [K21170]
F7P10_19350: enediyne biosynthesis protein CalE4 [K21171]
F7P10_19335: enediyne biosynthesis protein CalE5 [K21172]
F7P10_19345: methionine gamma-lyase [K21173]
F7P10_19215: enediyne biosynthesis protein CalE9 [K21174]

[Modules complete in this genome]
Valine/isoleucine biosynthesis, pyruvate => valine / 2-oxobutanoate => isoleucine (M00019)
Tryptophan biosynthesis, chorismate => tryptophan (M00023)
C10-C20 isoprenoid biosynthesis, bacteria (M00364)
C10-C20 isoprenoid biosynthesis, archaea (M00365)
Glyoxylate cycle (M00012)
Threonine biosynthesis, aspartate => homoserine => threonine (M00018)
C5 isoprenoid biosynthesis, non-mevalonate pathway (M00096)
Lycopene biosynthesis, geranylgeranyl-PP => lycopene (M00097)
Leucine biosynthesis, 2-oxoisovalerate => 2-oxoisocaproate (M00432)
Ornithine-ammonia cycle (M00978)
